# Folate biosynthesis - Mycobacterium tuberculosis UT205
KEGG pathway mtd00790
Organism: Mycobacterium tuberculosis UT205 (Prokaryotes > Bacteria > Actinomycetota > Mycobacterium)
Projected from a reference pathway through KEGG orthologs, so not all of it need apply to this organism.
Class: Metabolism > Metabolism of cofactors and vitamins

Tetrahydrofolate biosynthesis, GTP => THF (module M00126, partly present):
(1) GTP => Formamidopyrimidine nucleoside triphosphate. GTP + H2O <=> Formamidopyrimidine nucleoside triphosphate (R00428, EC 3.5.4.16). Catalysed by GTP cyclohydrolase IA: folE (UDA_3609c).
(2) Formamidopyrimidine nucleoside triphosphate => 2,5-Diaminopyrimidine nucleoside triphosphate. Formamidopyrimidine nucleoside triphosphate + H2O <=> 2,5-Diaminopyrimidine nucleoside triphosphate + Formate (R05046, EC 3.5.4.16). Catalysed by GTP cyclohydrolase IA: folE.
(3) 2,5-Diaminopyrimidine nucleoside triphosphate <=> 2,5-Diamino-6-(5'-triphosphoryl-3',4'-trihydroxy-2'-oxopentyl)-amino-4-oxopyrimidine (R05048, EC 3.5.4.16). Catalysed by GTP cyclohydrolase IA: folE.
(4) 2,5-Diamino-6-(5'-triphosphoryl-3',4'-trihydroxy-2'-oxopentyl)-amino-4-oxopyrimidine => 7,8-Dihydroneopterin 3'-triphosphate. 7,8-Dihydroneopterin 3'-triphosphate + H2O <=> 2,5-Diamino-6-(5'-triphosphoryl-3',4'-trihydroxy-2'-oxopentyl)-amino-4-oxopyrimidine (R04639, EC 3.5.4.16). Catalysed by GTP cyclohydrolase IA: folE.
(5) 7,8-Dihydroneopterin 3'-triphosphate => Dihydroneopterin phosphate. Reaction R04638. No gene is listed for this step.
(6) Dihydroneopterin phosphate => 7,8-Dihydroneopterin. Reaction R04621. No gene is listed for this step.
(7) 7,8-Dihydroneopterin => 6-(Hydroxymethyl)-7,8-dihydropterin. 7,8-Dihydroneopterin <=> Glycolaldehyde + 6-(Hydroxymethyl)-7,8-dihydropterin (R03504, EC 4.1.2.25). Catalysed by 7,8-dihydroneopterin aldolase/epimerase/oxygenase: folB (UDA_3607c).
(8) 6-(Hydroxymethyl)-7,8-dihydropterin => 6-Hydroxymethyl-7,8-dihydropterin diphosphate. ATP + 6-(Hydroxymethyl)-7,8-dihydropterin <=> AMP + 6-Hydroxymethyl-7,8-dihydropterin diphosphate (R03503, EC 2.7.6.3). Catalysed by 2-amino-4-hydroxy-6-hydroxymethyldihydropteridine diphosphokinase: folK (UDA_3606c).
(9) From the product of step 7: 6-(Hydroxymethyl)-7,8-dihydropterin => Dihydropteroate. 6-(Hydroxymethyl)-7,8-dihydropterin + 4-Aminobenzoate <=> Dihydropteroate + H2O (R03066, EC 2.5.1.15). Catalysed by dihydropteroate synthase: folP2 (UDA_1207), folP1 (UDA_3608c).
(10) From the product of step 8: 6-Hydroxymethyl-7,8-dihydropterin diphosphate => Dihydropteroate. 6-Hydroxymethyl-7,8-dihydropterin diphosphate + 4-Aminobenzoate <=> Diphosphate + Dihydropteroate (R03067, EC 2.5.1.15). Catalysed by dihydropteroate synthase: folP2, folP1.
(11) Dihydropteroate => Dihydrofolate. ATP + Dihydropteroate + L-Glutamate <=> ADP + Orthophosphate + Dihydrofolate (R02237, EC 6.3.2.12, 6.3.2.17). Catalysed by dihydrofolate synthase / folylpolyglutamate synthase: folC (UDA_2447c).
(12) Dihydrofolate <=> Tetrahydrofolate. Tetrahydrofolate + NAD+ <=> Dihydrofolate + NADH + H+ (R00936, EC 1.5.1.3). Catalysed by dihydrofolate reductase: dfrA (UDA_2763c). Alternatively: Tetrahydrofolate + NADP+ <=> Dihydrofolate + NADPH + H+ (R00939, EC 1.5.1.3). Catalysed by dihydrofolate reductase: dfrA.

Molybdenum cofactor biosynthesis, GTP => molybdenum cofactor (module M00880, partly present):
(1) GTP => (8S)-3',8-Cyclo-7,8-dihydroguanosine 5'-triphosphate. GTP + S-Adenosyl-L-methionine + Reduced acceptor <=> (8S)-3',8-Cyclo-7,8-dihydroguanosine 5'-triphosphate + 5'-Deoxyadenosine + L-Methionine + Acceptor (R09394, EC 4.1.99.22). Catalysed by GTP 3',8-cyclase: moaA2 (UDA_0869c), moaA1 (UDA_3109).
(2) (8S)-3',8-Cyclo-7,8-dihydroguanosine 5'-triphosphate => Precursor Z. (8S)-3',8-Cyclo-7,8-dihydroguanosine 5'-triphosphate + H2O <=> Precursor Z + Diphosphate (R11372, EC 4.6.1.17). Catalysed by cyclic pyranopterin monophosphate synthase: moaC2 (UDA_0864), moaC3 (UDA_3324c), moaC1 (UDA_3111).
(3) Precursor Z => Molybdopterin. Precursor Z + 2 Thiocarboxy-[sulfur-carrier protein] <=> Molybdopterin + 2 Sulfur-carrier protein (R09395, EC 2.8.1.12). Catalysed by molybdopterin synthase catalytic subunit: moaE2 (UDA_0866), moaE1 (UDA_3119); MoaE-MoaD fusion protein: moaX (UDA_3323c).
(4) Molybdopterin => Adenylated molybdopterin. Reaction R09726. No gene is listed for this step.
(5) Adenylated molybdopterin => Molybdoenzyme molybdenum cofactor. Adenylated molybdopterin + Molybdate <=> Molybdoenzyme molybdenum cofactor + AMP + H2O (R09735, EC 2.10.1.1). Catalysed by molybdopterin molybdotransferase: moeA2 (UDA_0438c), moeA1 (UDA_0994).

Further reactions:
- GTP => 2,5-Diamino-6-(5-phospho-D-ribosylamino)pyrimidin-4(3H)-one. GTP + 4 H2O <=> Formate + 2,5-Diamino-6-(5-phospho-D-ribosylamino)pyrimidin-4(3H)-one + 2 Orthophosphate (R00425, EC 3.5.4.25). Catalysed by 3,4-dihydroxy 2-butanone 4-phosphate synthase / GTP cyclohydrolase II: ribA1 (UDA_1940), ribA2 (UDA_1415).
- 7,8-Dihydroneopterin => 7,8-Dihydroxanthopterin. 7,8-Dihydroneopterin + Oxygen <=> 7,8-Dihydroxanthopterin + Formate + Glycolaldehyde (R11037, EC 1.13.11.81). Catalysed by 7,8-dihydroneopterin aldolase/epimerase/oxygenase: folB.
- 7,8-Dihydroneopterin <=> 7,8-Dihydromonapterin (R11073, EC 5.1.99.8). Catalysed by 7,8-dihydroneopterin aldolase/epimerase/oxygenase: folB.
- Dihydrofolate <=> Folate. Dihydrofolate + NAD+ <=> Folate + NADH + H+ (R02235, EC 1.5.1.3). Catalysed by dihydrofolate reductase: dfrA.
- Folate => Tetrahydrofolate. Tetrahydrofolate + 2 NAD+ <=> Folate + 2 NADH + 2 H+ (R00937, EC 1.5.1.3). Catalysed by dihydrofolate reductase: dfrA.
- Tetrahydrofolate <=> THF-L-glutamate. ATP + Tetrahydrofolate + L-Glutamate <=> ADP + Orthophosphate + THF-L-glutamate (R00942, EC 6.3.2.17). Catalysed by dihydrofolate synthase / folylpolyglutamate synthase: folC.
- Folate => Tetrahydrofolate. Tetrahydrofolate + 2 NADP+ <=> Folate + 2 NADPH + 2 H+ (R00940, EC 1.5.1.3). Catalysed by dihydrofolate reductase: dfrA.
- Dihydrofolate <=> Folate. Dihydrofolate + NADP+ <=> Folate + NADPH + H+ (R02236, EC 1.5.1.3). Catalysed by dihydrofolate reductase: dfrA.
- 4a-Hydroxytetrahydrobiopterin => Dihydrobiopterin. 4a-Hydroxytetrahydrobiopterin <=> Dihydrobiopterin + H2O (R04734, EC 4.2.1.96). Catalysed by 4a-hydroxytetrahydrobiopterin dehydratase: UDA_1159A, moaB1 (UDA_3110).
- 7,8-Dihydrobiopterin => Tetrahydrobiopterin. Tetrahydrobiopterin + NADP+ <=> 7,8-Dihydrobiopterin + NADPH + H+ (R11765, EC 1.5.1.3). Catalysed by dihydrofolate reductase: dfrA.
- Molybdoenzyme molybdenum cofactor => Guanylyl molybdenum cofactor. Molybdoenzyme molybdenum cofactor + GTP <=> Guanylyl molybdenum cofactor + Diphosphate (R11581, EC 2.7.7.77). Catalysed by molybdenum cofactor guanylyltransferase: mobA (UDA_2453c).
- Molybdoenzyme molybdenum cofactor => Cytidylyl molybdenum cofactor. Molybdoenzyme molybdenum cofactor + CTP <=> Cytidylyl molybdenum cofactor + Diphosphate (R11582, EC 2.7.7.76). Catalysed by molybdenum cofactor cytidylyltransferase: UDA_0345, UDA_0371c.
- Chorismate => 4-Amino-4-deoxychorismate. Chorismate + L-Glutamine <=> 4-Amino-4-deoxychorismate + L-Glutamate (R01716, EC 2.6.1.85). Catalysed by para-aminobenzoate synthetase component II: trpG (UDA_0013); para-aminobenzoate synthetase component I: pabB (UDA_1005c).
- 4-Amino-4-deoxychorismate => 4-Aminobenzoate. 4-Amino-4-deoxychorismate <=> 4-Aminobenzoate + Pyruvate (R05553, EC 4.1.3.38). Catalysed by 4-amino-4-deoxychorismate lyase: UDA_0812.
- THF-polyglutamate <=> THF-polyglutamate. ATP + THF-polyglutamate(n) + L-Glutamate <=> ADP + Orthophosphate + THF-polyglutamate(n+1) (R04241, EC 6.3.2.17). Catalysed by dihydrofolate synthase / folylpolyglutamate synthase: folC.
